D-Glutamine and D-glutamate metabolism in Brevibacillus brevis (strain 47 / JCM 6285 / NBRC 100599)
Subsystem of Path2Models BMID000000140678, a genome-scale metabolic model of Brevibacillus brevis (strain 47 / JCM 6285 / NBRC 100599). It holds 7 reactions and 27 genes.
The model assigns no subsystems; reactions are grouped by the KEGG pathway of their KEGG reaction, so a group may be only a fragment of its pathway. Arrows are two-way because the pipeline did not curate directions.

- H2O + L-glutamine zwitterion <-> NH4(+) + L-glutamate in the intracellular. L-Glutamine amidohydrolase (EC 1.4.1.13, 1.4.7.1, 3.5.1.2, 3.5.1.38, 4.3.3.6, 6.3.5.4, 6.3.5.5), encoded by BBR47_22510 or BBR47_27390 or BBR47_33530 or BBR47_49250 or MetaCyc_GHYS_45_MONOMER or MetaCyc_GHYS_2111_MONOMER or MetaCyc_GHYS_2300_MONOMER or MetaCyc_GHYS_2375_MONOMER or MetaCyc_GHYS_2854_MONOMER or MetaCyc_GHYS_2867_MONOMER or MetaCyc_GHYS_3369_MONOMER or MetaCyc_GHYS_3902_MONOMER or MetaCyc_GHYS_3903_MONOMER or MetaCyc_GHYS_4119_MONOMER or MetaCyc_GHYS_5471_MONOMER.
- H2O + NAD(+) + L-glutamate <-> H(+) + NADH(2-) + NH4(+) + 2-oxoglutarate in the intracellular. L-glutamate:NAD+ oxidoreductase (deaminating) (EC 1.4.1.2, 1.4.1.3, 1.4.1.4), encoded by BBR47_08520 or BBR47_24340 or BBR47_27260 or BBR47_32380 or MetaCyc_GHYS_948_MONOMER or MetaCyc_GHYS_2558_MONOMER.
- H2O + NADP(+) + L-glutamate <-> H(+) + NH4(+) + 2-oxoglutarate + NADPH in the intracellular. L-Glutamate:NADP+ oxidoreductase (deaminating) (EC 1.4.1.13, 1.4.1.2, 1.4.1.3, 1.4.1.4), encoded by BBR47_08520 or BBR47_24340 or BBR47_27260 or BBR47_32380 or MetaCyc_GHYS_2854_MONOMER or MetaCyc_GHYS_3369_MONOMER.
- NH4(+) + D-glutamate <-> D-glutamine + H2O in the intracellular. D-Glutamine amidohydrolase (EC 3.5.1.2, 3.5.1.35, 3.5.1.38), encoded by BBR47_22510 or BBR47_27390.
- L-glutamate <-> D-glutamate in the intracellular. glutamate racemase (EC 5.1.1.3), encoded by BBR47_17870 or MetaCyc_GHYS_1900_MONOMER.
- H(+) + ADP + phosphate + UDP-N-acetylmuramoyl-L-alanyl-D-glutamate(4-) <-> UDP-N-acetylmuramoyl-L-alaninate(3-) + ATP + D-glutamate in the intracellular. UDP-N-acetylmuramoyl-L-alanine:D-glutamate ligase(ADP-forming) (EC 6.3.2.9), encoded by BBR47_38390 or MetaCyc_GHYS_3970_MONOMER.
- H(+) + UDP-N-acetylmuramoyl-L-alaninate(3-) + ADP + phosphate <-> ATP + L-alanine zwitterion + UDP-N-acetyl-alpha-D-muramate in the intracellular. UDP-N-acetylmuramate:L-alanine ligase (ADP-forming) (EC 6.3.2.8), encoded by BBR47_18260 or MetaCyc_GHYS_1939_MONOMER.